Glycerolipid metabolism in Homo sapiens
Subsystem of blankName (saracardoso/Metabolic_Models), a genome-scale metabolic model of Homo sapiens. It holds 74 reactions and 66 genes.

reaction | equation | compartment | EC | gene rule | PMID
MAR00453 | glyceraldehyde + H+ + NADPH <=> glycerol + NADP+ | cytosol | 1.1.1.1, 1.1.1.2, 1.1.1.21, 1.1.1.72 | AKR1B1 or AKR1A1 or ADH6 or ADH1A or ADH7 or ADH1B or ADH5 or AKR1B10 or ADH4 or ADH1C | 11716357, 6753936, 6815419, 8916913, 9693960
MAR00456 | glyceraldehyde + H2O + NAD+ => glycerate + 2 H+ + NADH | cytosol | 1.2.1.3 | ALDH3A2 or ALDH2 or ALDH1B1 or ALDH9A1 or ALDH7A1 | 12705826, 170276, 6189823, 6285247, 8155713 Closed in the default model.
MAR00458 | glycerol + NADP+ => glyceraldehyde + H+ + NADPH | mitochondria | 1.1.1.1, 1.1.1.2, 1.1.1.21, 1.1.1.72 | AKR1B1 or AKR1A1 or ADH6 or ADH1A or ADH7 or ADH1B or ADH5 or AKR1B10 or ADH4 or ADH1C | 11716357, 6753936, 6815419, 8916913, 9693960
MAR00459 | glyceraldehyde + H2O + NAD+ => glycerate + 2 H+ + NADH | mitochondria | 1.2.1.3 | ALDH3A2 or ALDH2 or ALDH1B1 or ALDH9A1 or ALDH7A1 | 12705826, 170276, 6189823, 6285247, 8155713
MAR00486 | lauroyl-CoA + sn-glycerol-3-phosphate => 1-acylglycerol-3P-laur + CoA | cytosol | 2.3.1.15 | GPAM or GPAT3 or GPAT4 or GPAT2 | 12573444, 17170135, 17389595 Closed in the default model.
MAR00487 | sn-glycerol-3-phosphate + tridecanoyl-CoA => 1-acylglycerol-3P-tridec + CoA | cytosol | 2.3.1.15 | GPAM or GPAT3 or GPAT4 or GPAT2 | 12573444, 17170135, 17389595 Closed in the default model.
MAR00488 | myristoyl-CoA + sn-glycerol-3-phosphate => 1-acylglycerol-3P-myrist + CoA | cytosol | 2.3.1.15 | GPAM or GPAT3 or GPAT4 or GPAT2 | 12573444, 17170135, 17389595 Closed in the default model.
MAR00489 | (9E)-tetradecenoyl-CoA + sn-glycerol-3-phosphate => 1-acylglycerol-3P-9-tetrade + CoA | cytosol | 2.3.1.15 | GPAM or GPAT3 or GPAT4 or GPAT2 | 12573444, 17170135, 17389595 Closed in the default model.
MAR00490 | (7Z)-tetradecenoyl-CoA + sn-glycerol-3-phosphate => 1-acylglycerol-3P-7-tetrade + CoA | cytosol | 2.3.1.15 | GPAM or GPAT3 or GPAT4 or GPAT2 | 12573444, 17170135, 17389595 Closed in the default model.
MAR00491 | 5-tetradecenoyl-CoA + sn-glycerol-3-phosphate => 1-acylglycerol-3P-5-tetrade + CoA | cytosol | 2.3.1.15 | GPAM or GPAT3 or GPAT4 or GPAT2 | 12573444, 17170135, 17389595 Closed in the default model.
MAR00492 | pentadecanoyl-CoA + sn-glycerol-3-phosphate => 1-acylglycerol-3P-pentade + CoA | cytosol | 2.3.1.15 | GPAM or GPAT3 or GPAT4 or GPAT2 | 12573444, 17170135, 17389595 Closed in the default model.
MAR00493 | palmitoyl-CoA + sn-glycerol-3-phosphate => 1-acylglycerol-3P-palm + CoA | cytosol | 2.3.1.15 | GPAM or GPAT3 or GPAT4 or GPAT2 | 12573444, 17170135, 17389595 Closed in the default model.
MAR00494 | palmitoleoyl-CoA + sn-glycerol-3-phosphate => 1-acylglycerol-3P-palmn + CoA | cytosol | 2.3.1.15 | GPAM or GPAT3 or GPAT4 or GPAT2 | 12573444, 17170135, 17389595 Closed in the default model.
MAR00495 | 7-hexadecenoyl-CoA + sn-glycerol-3-phosphate => 1-acylglycerol-3P-7-hexade + CoA | cytosol | 2.3.1.15 | GPAM or GPAT3 or GPAT4 or GPAT2 | 12573444, 17170135, 17389595 Closed in the default model.
MAR00496 | heptadecanoyl-CoA + sn-glycerol-3-phosphate => 1-acylglycerol-3P-heptade + CoA | cytosol | 2.3.1.15 | GPAM or GPAT3 or GPAT4 or GPAT2 | 12573444, 17170135, 17389595 Closed in the default model.
MAR00497 | (10Z)-heptadecenoyl-CoA + sn-glycerol-3-phosphate => 1-acylglycerol-3P-10-heptade + CoA | cytosol | 2.3.1.15 | GPAM or GPAT3 or GPAT4 or GPAT2 | 12573444, 17170135, 17389595 Closed in the default model.
MAR00498 | 9-heptadecenoyl-CoA + sn-glycerol-3-phosphate => 1-acylglycerol-3P-9-heptade + CoA | cytosol | 2.3.1.15 | GPAM or GPAT3 or GPAT4 or GPAT2 | 12573444, 17170135, 17389595 Closed in the default model.
MAR00499 | sn-glycerol-3-phosphate + stearoyl-CoA => 1-acylglycerol-3P-stea + CoA | cytosol | 2.3.1.15 | GPAM or GPAT3 or GPAT4 or GPAT2 | 12573444, 17170135, 17389595 Closed in the default model.
MAR00500 | (13Z)-octadecenoyl-CoA + sn-glycerol-3-phosphate => 1-acylglycerol-3P-13-octade + CoA | cytosol | 2.3.1.15 | GPAM or GPAT3 or GPAT4 or GPAT2 | 12573444, 17170135, 17389595 Closed in the default model.
MAR00501 | cis-vaccenoyl-CoA + sn-glycerol-3-phosphate => 1-acylglycerol-3P-cis-vac + CoA | cytosol | 2.3.1.15 | GPAM or GPAT3 or GPAT4 or GPAT2 | 12573444, 17170135, 17389595 Closed in the default model.
MAR00502 | oleoyl-CoA + sn-glycerol-3-phosphate => 1-acylglycerol-3P-ol + CoA | cytosol | 2.3.1.15 | GPAM or GPAT3 or GPAT4 or GPAT2 | 12573444, 17170135, 17389595 Closed in the default model.
MAR00503 | (9E)-octadecenoyl-CoA + sn-glycerol-3-phosphate => 1-acylglycerol-3P-9-octade + CoA | cytosol | 2.3.1.15 | GPAM or GPAT3 or GPAT4 or GPAT2 | 12573444, 17170135, 17389595 Closed in the default model.
MAR00504 | (7Z)-octadecenoyl-CoA + sn-glycerol-3-phosphate => 1-acylglycerol-3P-7-octade + CoA | cytosol | 2.3.1.15 | GPAM or GPAT3 or GPAT4 or GPAT2 | 12573444, 17170135, 17389595 Closed in the default model.
MAR00505 | (6Z,9Z)-octadecadienoyl-CoA + sn-glycerol-3-phosphate => 1-acylglycerol-3P-6,9-octa + CoA | cytosol | 2.3.1.15 | GPAM or GPAT3 or GPAT4 or GPAT2 | 12573444, 17170135, 17389595 Closed in the default model.
MAR00506 | nonadecanoyl-CoA + sn-glycerol-3-phosphate => 1-acylglycerol-3P-nanode + CoA | cytosol | 2.3.1.15 | GPAM or GPAT3 or GPAT4 or GPAT2 | - Closed in the default model.
MAR00507 | eicosanoyl-CoA + sn-glycerol-3-phosphate => 1-acylglycerol-3P-eico + CoA | cytosol | 2.3.1.15 | GPAM or GPAT3 or GPAT4 or GPAT2 | 12573444, 17170135, 17389595 Closed in the default model.
MAR00508 | (13Z)-eicosenoyl-CoA + sn-glycerol-3-phosphate => 1-acylglycerol-3P-13-eicose + CoA | cytosol | 2.3.1.15 | GPAM or GPAT3 or GPAT4 or GPAT2 | 12573444, 17170135, 17389595 Closed in the default model.
MAR00509 | (11Z)-eicosenoyl-CoA + sn-glycerol-3-phosphate => 1-acylglycerol-3P-11-eico + CoA | cytosol | 2.3.1.15 | GPAM or GPAT3 or GPAT4 or GPAT2 | 12573444, 17170135, 17389595 Closed in the default model.
MAR00510 | 9-eicosenoyl-CoA + sn-glycerol-3-phosphate => 1-acylglycerol-3P-9-eicose + CoA | cytosol | 2.3.1.15 | GPAM or GPAT3 or GPAT4 or GPAT2 | 12573444, 17170135, 17389595 Closed in the default model.
MAR00511 | (8Z,11Z)-eicosadienoyl-CoA + sn-glycerol-3-phosphate => 1-acylglycerol-3P-8,11-eico + CoA | cytosol | 2.3.1.15 | GPAM or GPAT3 or GPAT4 or GPAT2 | 12573444, 17170135, 17389595 Closed in the default model.
MAR00512 | (5Z,8Z,11Z)-eicosatrienoyl-CoA + sn-glycerol-3-phosphate => 1-acylglycerol-3P-5,8,11-eico + CoA | cytosol | 2.3.1.15 | GPAM or GPAT3 or GPAT4 or GPAT2 | 12573444, 17170135, 17389595 Closed in the default model.
MAR00513 | heneicosanoyl-CoA + sn-glycerol-3-phosphate => 1-acylglycerol-3P-heneico + CoA | cytosol | 2.3.1.15 | GPAM or GPAT3 or GPAT4 or GPAT2 | - Closed in the default model.
MAR00514 | docosanoyl-CoA + sn-glycerol-3-phosphate => 1-acylglycerol-3P-docosa + CoA | cytosol | 2.3.1.15 | GPAM or GPAT3 or GPAT4 or GPAT2 | 12573444, 17170135, 17389595 Closed in the default model.
MAR00515 | (13Z)-docosenoyl-CoA + sn-glycerol-3-phosphate => 1-acylglycerol-3P-13-docose + CoA | cytosol | 2.3.1.15 | GPAM or GPAT3 or GPAT4 or GPAT2 | 12573444, 17170135, 17389595 Closed in the default model.
MAR00516 | (11Z)-docosenoyl-CoA + sn-glycerol-3-phosphate => 1-acylglycerol-3P-11-docose + CoA | cytosol | 2.3.1.15 | GPAM or GPAT3 or GPAT4 or GPAT2 | 12573444, 17170135, 17389595 Closed in the default model.
MAR00517 | sn-glycerol-3-phosphate + tricosanoyl-CoA => 1-acylglycerol-3P-trico + CoA | cytosol | 2.3.1.15 | GPAM or GPAT3 or GPAT4 or GPAT2 | 12573444, 17170135, 17389595 Closed in the default model.
MAR00518 | sn-glycerol-3-phosphate + tetracosanoyl-CoA => 1-acylglycerol-3P-tetraco + CoA | cytosol | 2.3.1.15 | GPAM or GPAT3 or GPAT4 or GPAT2 | 12573444, 17170135, 17389595 Closed in the default model.
MAR00519 | (15Z)-tetracosenoyl-CoA + sn-glycerol-3-phosphate => 1-acylglycerol-3P-15-tetra + CoA | cytosol | 2.3.1.15 | GPAM or GPAT3 or GPAT4 or GPAT2 | 12573444, 17170135, 17389595 Closed in the default model.
MAR00520 | hexacosanoyl-CoA + sn-glycerol-3-phosphate => 1-acylglycerol-3P-hexacosa + CoA | cytosol | 2.3.1.15 | GPAM or GPAT3 or GPAT4 or GPAT2 | 12573444, 17170135, 17389595 Closed in the default model.
MAR00521 | hexacosenoyl-CoA + sn-glycerol-3-phosphate => 1-acylglycerol-3P-hexecose + CoA | cytosol | 2.3.1.15 | GPAM or GPAT3 or GPAT4 or GPAT2 | 12573444, 17170135, 17389595 Closed in the default model.
MAR00522 | linolenoyl-CoA + sn-glycerol-3-phosphate => 1-acylglycerol-3P-linolen + CoA | cytosol | 2.3.1.15 | GPAM or GPAT3 or GPAT4 or GPAT2 | 12573444, 17170135, 17389595 Closed in the default model.
MAR00523 | (6Z,9Z,12Z,15Z)-octadecatetraenoyl-CoA + sn-glycerol-3-phosphate => 1-acylglycerol-3P-6,9,12,15-octa + CoA | cytosol | 2.3.1.15 | GPAM or GPAT3 or GPAT4 or GPAT2 | 12573444, 17170135, 17389595 Closed in the default model.
MAR00524 | (8Z,11Z,14Z,17Z)-eicosatetraenoyl-CoA + sn-glycerol-3-phosphate => 1-acylglycerol-3P-8,11,14,17-eico + CoA | cytosol | 2.3.1.15 | GPAM or GPAT3 or GPAT4 or GPAT2 | 12573444, 17170135, 17389595 Closed in the default model.
MAR00525 | (5Z,8Z,11Z,14Z,17Z)-eicosapentaenoyl-CoA + sn-glycerol-3-phosphate => 1-acylglycerol-3P-5,8,11,14,17-eico + CoA | cytosol | 2.3.1.15 | GPAM or GPAT3 or GPAT4 or GPAT2 | 12573444, 17170135, 17389595 Closed in the default model.
MAR00526 | (7Z,10Z,13Z,16Z,19Z)-docosapentaenoyl-CoA + sn-glycerol-3-phosphate => 1-acylglycerol-3P-7,10,13,16,19-docosa + CoA | cytosol | 2.3.1.15 | GPAM or GPAT3 or GPAT4 or GPAT2 | 12573444, 17170135, 17389595 Closed in the default model.
MAR00527 | (9Z,12Z,15Z,18Z,21Z)-tetracosapentaenoyl-CoA + sn-glycerol-3-phosphate => 1-acylglycerol-3P-9,12,15,18,21-tetra + CoA | cytosol | 2.3.1.15 | GPAM or GPAT3 or GPAT4 or GPAT2 | 12573444, 17170135, 17389595 Closed in the default model.
MAR00528 | (6Z,9Z,12Z,15Z,18Z,21Z)-tetracosahexaenoyl-CoA + sn-glycerol-3-phosphate => 1-acylglycerol-3P-6,9,12,15,18,21-tetra + CoA | cytosol | 2.3.1.15 | GPAM or GPAT3 or GPAT4 or GPAT2 | 12573444, 17170135, 17389595 Closed in the default model.
MAR00529 | (4Z,7Z,10Z,13Z,16Z,19Z)-docosahexaenoyl-CoA + sn-glycerol-3-phosphate => 1-acylglycerol-3P-4,7,10,13,16,19-doco + CoA | cytosol | 2.3.1.15 | GPAM or GPAT3 or GPAT4 or GPAT2 | 12573444, 17170135, 17389595 Closed in the default model.
MAR00530 | (11Z,14Z,17Z)-eicosatrienoyl-CoA + sn-glycerol-3-phosphate => 1-acylglycerol-3P-11,14,17-eico + CoA | cytosol | 2.3.1.15 | GPAM or GPAT3 or GPAT4 or GPAT2 | 12573444, 17170135, 17389595 Closed in the default model.
MAR00531 | 13,16,19-docosatrienoyl-CoA + sn-glycerol-3-phosphate => 1-acylglycerol-3P-13,16,19-doco + CoA | cytosol | 2.3.1.15 | GPAM or GPAT3 or GPAT4 or GPAT2 | 12573444, 17170135, 17389595 Closed in the default model.
MAR00532 | 10,13,16,19-docosatetraenoyl-CoA + sn-glycerol-3-phosphate => 1-acylglycerol-3P-10,13,16,19-doco + CoA | cytosol | 2.3.1.15 | GPAM or GPAT3 or GPAT4 or GPAT2 | 12573444, 17170135, 17389595 Closed in the default model.
MAR00533 | 12,15,18,21-tetracosatetraenoyl-CoA + sn-glycerol-3-phosphate => 1-acylglycerol-3P-12,15,18,21-tetra + CoA | cytosol | 2.3.1.15 | GPAM or GPAT3 or GPAT4 or GPAT2 | 12573444, 17170135, 17389595 Closed in the default model.
MAR00534 | linoleoyl-CoA + sn-glycerol-3-phosphate => 1-acylglycerol-3P-lin + CoA | cytosol | 2.3.1.15 | GPAM or GPAT3 or GPAT4 or GPAT2 | 12573444, 17170135, 17389595 Closed in the default model.
MAR00535 | gamma-linolenoyl-CoA + sn-glycerol-3-phosphate => 1-acylglycerol-3P-gamma-lin + CoA | cytosol | 2.3.1.15 | GPAM or GPAT3 or GPAT4 or GPAT2 | 12573444, 17170135, 17389595 Closed in the default model.
MAR00536 | dihomo-gamma-linolenoyl-CoA + sn-glycerol-3-phosphate => 1-acylglycerol-3P-dihomo-gamma + CoA | cytosol | 2.3.1.15 | GPAM or GPAT3 or GPAT4 or GPAT2 | 12573444, 17170135, 17389595 Closed in the default model.
MAR00537 | arachidonyl-CoA + sn-glycerol-3-phosphate => 1-acylglycerol-3P-arach + CoA | cytosol | 2.3.1.15 | GPAM or GPAT3 or GPAT4 or GPAT2 | 12573444, 17170135, 17389595 Closed in the default model.
MAR00538 | (7Z,10Z,13Z,16Z)-docosatetraenoyl-CoA + sn-glycerol-3-phosphate => 1-acylglycerol-3P-7,10,13,16-docosa + CoA | cytosol | 2.3.1.15 | GPAM or GPAT3 or GPAT4 or GPAT2 | 12573444, 17170135, 17389595 Closed in the default model.
MAR00539 | (9Z,12Z,15Z,18Z)-tetracosatetraenoyl-CoA + sn-glycerol-3-phosphate => 1-acylglycerol-3P-9,12,15,18-tetraco + CoA | cytosol | 2.3.1.15 | GPAM or GPAT3 or GPAT4 or GPAT2 | 12573444, 17170135, 17389595 Closed in the default model.
MAR00540 | (6Z,9Z,12Z,15Z,18Z)-tetracosapentaenoyl-CoA + sn-glycerol-3-phosphate => 1-acylglycerol-3P-6,9,12,15,18-tetraco + CoA | cytosol | 2.3.1.15 | GPAM or GPAT3 or GPAT4 or GPAT2 | 12573444, 17170135, 17389595 Closed in the default model.
MAR00541 | (4Z,7Z,10Z,13Z,16Z)-docosapentaenoyl-CoA + sn-glycerol-3-phosphate => 1-acylglycerol-3P-4,7,10,13,16-docosa + CoA | cytosol | 2.3.1.15 | GPAM or GPAT3 or GPAT4 or GPAT2 | 12573444, 17170135, 17389595 Closed in the default model.
MAR00542 | (11Z,14Z)-eicosadienoyl-CoA + sn-glycerol-3-phosphate => 1-acylglycerol-3P-11,14-eicosa + CoA | cytosol | 2.3.1.15 | GPAM or GPAT3 or GPAT4 or GPAT2 | 12573444, 17170135, 17389595 Closed in the default model.
MAR00543 | (13Z,16Z)-docosadienoyl-CoA + sn-glycerol-3-phosphate => 1-acylglycerol-3P-13,16-docosa + CoA | cytosol | 2.3.1.15 | GPAM or GPAT3 or GPAT4 or GPAT2 | 12573444, 17170135, 17389595 Closed in the default model.
MAR00544 | 10,13,16-docosatrienoyl-CoA + sn-glycerol-3-phosphate => 1-acylglycerol-3P-10,13,16-docosa + CoA | cytosol | 2.3.1.15 | GPAM or GPAT3 or GPAT4 or GPAT2 | 12573444, 17170135, 17389595 Closed in the default model.
MAR00673 | 1-acylglycerol-LD-TG1 pool + ATP => ADP + H+ + 1-acylglycerol-3P pool | cytosol | 2.7.1.94 | AGK | -
MAR00588 | 1-acylglycerol-3P pool + acyl-CoA pool => CoA + phosphatidate-LD-TAG pool | cytosol | 2.3.1.51 | ABHD5 or AGPAT4 or MBOAT2 or AGPAT5 or AGPAT3 or AGPAT2 or MBOAT1 or LCLAT1 or AGPAT1 | 16620771 Closed in the default model.
MAR00596 | H2O + phosphatidate-LD-TAG pool => 1,2-diacylglycerol-LD-TAG pool + Pi | cytosol | 3.1.3.4 | PLPP1 or LPIN2 or PLPPR2 or PLPPR4 or PLPPR3 or LPIN3 or LPIN1 or PLPP2 or PLPP5 or PLPP3 or PLPP4 | 15258914, 8403799 Closed in the default model.
MAR00674 | 1-acylglycerol-LD-PC pool + ATP => ADP + H+ + 1-acylglycerol-3P pool | cytosol | 2.7.1.94 | AGK | -
MAR00675 | 1-acylglycerol-LD-PE pool + ATP => ADP + H+ + 1-acylglycerol-3P pool | cytosol | 2.7.1.94 | AGK | -
MAR00676 | 1-acylglycerol-LD-PS pool + ATP => ADP + H+ + 1-acylglycerol-3P pool | cytosol | 2.7.1.94 | AGK | -
MAR00677 | 1-acylglycerol-LD-PI pool + ATP => ADP + H+ + 1-acylglycerol-3P pool | cytosol | 2.7.1.94 | AGK | -
MAR00678 | 1-acylglycerol-LD-SM pool + ATP => ADP + H+ + 1-acylglycerol-3P pool | cytosol | 2.7.1.94 | AGK | -
MAR04296 | ethanolamine-phosphate + H2O => acetaldehyde + H+ + NH3 + Pi | cytosol | 4.2.3.2 | ETNPPL | 5498429 Closed in the default model.
MAR04390 | DHAP + H2O => glycerone + Pi | extracellular | 3.1.3.1 | ALPL or ALPP or ALPG or ALPI | 1730777, 3042787 Closed in the default model.
MAR05254 | H2O + PC-LD pool => 2-lysolecithin pool + H+ + fatty acid pool | lysosome | 3.1.1.4 | PLA2G10 or PLA2G3 or PLA2G4C or PLA2G4A or PLA2G2D or PLA2G12A or PLA2G5 or PLA2G12B or PLA2G2F or PLA2G4D or PLB1 or PLA2G4F or JMJD7-PLA2G4B or PLA2G1B or PLAAT3 or PLA2G6 or PLA2G2C or PLA2G4E or PLA2G2A or PLA2G2E or PLA2G4B | 11275266, 14744027, 7356635 Closed in the default model.

Genes: AKR1B1, AKR1A1, ADH6, ADH1A, ADH7, ADH1B, ADH5, AKR1B10, ADH4, ADH1C, ALDH3A2, ALDH2, ALDH1B1, ALDH9A1, ALDH7A1, GPAM, GPAT3, GPAT4, GPAT2, ABHD5, AGPAT4, MBOAT2, AGPAT5, AGPAT3, AGPAT2, MBOAT1, LCLAT1, AGPAT1, PLPP1, LPIN2, PLPPR2, PLPPR4, PLPPR3, LPIN3, LPIN1, PLPP2, PLPP5, PLPP3, PLPP4, AGK, ETNPPL, ALPL, ALPP, ALPG, ALPI, PLA2G10, PLA2G3, PLA2G4C, PLA2G4A, PLA2G2D, PLA2G12A, PLA2G5, PLA2G12B, PLA2G2F, PLA2G4D, PLB1, PLA2G4F, JMJD7-PLA2G4B, PLA2G1B, PLAAT3, PLA2G6, PLA2G2C, PLA2G4E, PLA2G2A, PLA2G2E, PLA2G4B